CHCC5614 (Chrats-Melkonian/mi_cheese): Citric Acid Cycle
Organism: an organism or community that the file does not name
11 reactions and 8 genes.
The model file names no subsystems; reactions are grouped by the subsystem or pathway that their identifiers have in BiGG, VMH, KEGG or MetaCyc, so a group may be only a fragment of its pathway.

1. Fumarate reductase
   Fumarate + Menaquinol 8 → Menaquinone 8 + Succinate  (cytosol)
   Genes: CHCC5614_ID_8_19

2. Fumarate reductase, EC 1.3.99.1
   2-Demethylmenaquinol 8 + Fumarate → 2-Demethylmenaquinone 8 + Succinate  (cytosol)
   Genes: CHCC5614_ID_8_19

3. Malate dehydrogenase, EC 1.1.1.37
   L-Malate + Nicotinamide adenine dinucleotide ⇌ H+ + Nicotinamide adenine dinucleotide - reduced + Oxaloacetate  (cytosol)
   Genes: CHCC5614_ID_13_26

4. Citrate synthase, EC 2.3.3.3
   Acetyl-CoA + H2O + Oxaloacetate → Citrate + Coenzyme A + H+  (cytosol)
   Genes: CHCC5614_ID_76_15

5. Aconitase, EC 4.2.1.3
   Citrate ⇌ Isocitrate  (cytosol)
   Genes: CHCC5614_ID_76_16

6. Aconitase (half-reaction B, Isocitrate hydro-lyase), EC 4.2.1.3
   Cis-Aconitate + H2O ⇌ Isocitrate  (cytosol)
   Genes: CHCC5614_ID_76_16

7. Isocitrate dehydrogenase (NADP), EC 1.1.1.42
   Isocitrate + Nicotinamide adenine dinucleotide phosphate ⇌ 2-Oxoglutarate + CO2 + Nicotinamide adenine dinucleotide phosphate - reduced  (cytosol)
   Genes: CHCC5614_ID_76_17

8. 2-Oxogluterate dehydrogenase, EC 2.3.1.61
   2-Oxoglutarate + Coenzyme A + Nicotinamide adenine dinucleotide → CO2 + Nicotinamide adenine dinucleotide - reduced + Succinyl-CoA  (cytosol)
   Genes: CHCC5614_ID_26_66 or CHCC5614_ID_34_17

9. 2 oxoglutarate decarboxylase, EC 4.1.1.71
   2-Oxoglutarate + H+ → CO2 + Succinic semialdehyde  (cytosol)
   Genes: CHCC5614_ID_27_111

10. Aconitase (half-reaction A, Citrate hydro-lyase), EC 4.2.1.3
   Citrate ⇌ Cis-Aconitate + H2O  (cytosol)
   Genes: CHCC5614_ID_76_16

11. Succinate dehydrogenase, EC 1.3.5.1
   Flavin adenine dinucleotide reduced + Fumarate → Flavin adenine dinucleotide oxidized + Succinate  (cytosol)
   Genes: CHCC5614_ID_8_19